One subsystem of blankName (saracardoso/Metabolic_Models), a genome-scale metabolic model of Homo sapiens: 73 reactions and 92 genes.

1. MAR01644, EC 4.2.1.107
   3alpha,7alpha,12alpha-trihydroxy-5beta-cholest-24-enoyl-CoA + H2O => (24R,25R)3alpha,7alpha,12alpha,24-tetrahydroxy-5beta-cholestanoyl-CoA  (mitochondria)
   Genes: ACAA1 and EHHADH and HSD17B4
   Evidence: PMID 10709654
   KEGG R04813

2. MAR01651, EC 1.1.1.35, 1.1.1.211
   (24R,25R)3alpha,7alpha,12alpha,24-tetrahydroxy-5beta-cholestanoyl-CoA + NAD+ <=> 3alpha,7alpha,12alpha-trihydroxy-5beta-24-oxocholestanoyl-CoA + H+ + NADH  (mitochondria)
   Genes: HSD17B10 and HADHA and HADH
   Evidence: PMID 10709654
   KEGG R04812

3. MAR01920, EC 3.1.6.2
   cholesterol-sulfate + H2O => cholesterol + H+ + sulfate  (cytosol)
   Genes: STS
   Evidence: PMID 1606923, 10049998
   KEGG R08941; MetaNetX MNXR104607, MNXR112432 Closed in the default model.

4. MAR01924
   cholesterol + STAR => cholesterol-STAR  (cytosol)
   Genes: STARD7 or STARD8 or STARD13 or STAR or STARD9 or STARD4 or STARD5 or STARD6 or STARD10
   Evidence: PMID 15897605 Closed in the default model.

5. MAR01926
   cholesterol-STAR => cholesterol + STAR  (mitochondria)
   Evidence: PMID 16973755 Closed in the default model.

6. MAR01927, EC 1.14.13.-
   cholesterol + H+ + NADPH + O2 => 22beta-hydroxycholesterol + H2O + NADP+  (mitochondria)
   Genes: COQ6 or CYP2E1 or CYP4V2
   Evidence: PMID 9578606, 3024157
   KEGG R02723; MetaNetX MNXR107692, MNXR124738 Closed in the default model.

7. MAR01928, EC 1.14.15.16
   22beta-hydroxycholesterol + H+ + NADPH + O2 => 20alpha,22beta dihydroxycholesterol + H2O + NADP+  (mitochondria)
   Genes: CYP11A1
   Evidence: PMID 3024157, 9578606
   KEGG R04855; MetaNetX MNXR109168, MNXR124740 Closed in the default model.

8. MAR01929, EC 1.14.15.16
   20alpha,22beta dihydroxycholesterol + H+ + NADPH + O2 => 2 H2O + isocaproic-aldehyde + NADP+ + pregnenolone  (mitochondria)
   Genes: CYP11A1
   Evidence: PMID 9578606, 3024157
   KEGG R03933; MetaNetX MNXR108536 Closed in the default model.

9. MAR07935, EC 1.14.15.6
   cholesterol + H+ + NADPH + 2 O2 => 2 H2O + isocaproic-aldehyde + NADP+ + pregnenolone  (mitochondria)
   Genes: CYP11A1
   MetaNetX MNXR102249

10. Formation of 21-hydroxypregnenolone, EC 1.14.99.10
   H+ + NADPH + O2 + pregnenolone => 21-hydroxypregnenolone + H2O + NADP+  (cytosol)
   Genes: CYP21A2
   KEGG R03784; MetaNetX MNXR108421 Closed in the default model.

11. Formation of 11-deoxycorticosterone, EC 1.1.1.145, 5.3.3.1
   21-hydroxypregnenolone + NAD+ => 11-deoxycorticosterone + H+ + NADH  (cytosol)
   Genes: HSD3B1 or HSD3B2
   KEGG R04163; MetaNetX MNXR108701 Closed in the default model.

12. MAR01948, EC 1.14.99.10
   17alpha-hydroxypregnenolone + H+ + NADPH + O2 => 17alpha,21-dihydroxypregnenolone + H2O + NADP+  (cytosol)
   Genes: CYP21A2
   KEGG R04675; MetaNetX MNXR109038 Closed in the default model.

13. MAR01949, EC 1.1.1.145, 5.3.3.1
   17alpha,21-dihydroxypregnenolone + NAD+ => 11-deoxycortisol + H+ + NADH  (cytosol)
   Genes: HSD3B1 or HSD3B2
   KEGG R04849; MetaNetX MNXR109163 Closed in the default model.

14. MAR01990, EC 1.14.99.10
   cortisol + H2O + NADP+ => 21-deoxycortisol + H+ + NADPH + O2  (cytosol)
   Genes: CYP21A2
   KEGG R02838; MetaNetX MNXR107766 Closed in the default model.

15. MAR01991, EC 1.14.99.9
   21-deoxycortisol + H2O + NADP+ => 11beta-hydroxyprogesterone + H+ + NADPH + O2  (cytosol)
   Genes: CYP17A1
   KEGG R04852; MetaNetX MNXR109165 Closed in the default model.

16. MAR01992, EC 1.14.99.10
   11beta-hydroxyprogesterone + H+ + NADPH + O2 => corticosterone + H2O + NADP+  (cytosol)
   Genes: CYP21A2
   KEGG R03849; MetaNetX MNXR108474

17. MAR02003, EC 1.1.1.213
   3alpha-hydroxy-5alpha-pregnan-20-one + NADP+ <=> 5alpha-pregnane-3,20-dione + H+ + NADPH  (cytosol)
   Genes: AKR1C2 or AKR1C1 or AKR1C3 or AKR1C4
   KEGG R08957; MetaNetX MNXR110839

18. MAR02002, EC 1.3.1.30
   5alpha-pregnane-3,20-dione + NADP+ <=> H+ + NADPH + progesterone  (cytosol)
   Genes: SRD5A3 or SRD5A1 or SRD5A2
   Rhea 21955, 21952; KEGG R02208; MetaNetX MNXR107374

19. MAR01993, EC 1.14.15.4
   H+ + NADPH + O2 + progesterone => 11beta-hydroxyprogesterone + H2O + NADP+  (cytosol)
   Genes: CYP11B1 or CYP11B2
   KEGG R02218; MetaNetX MNXR107383

20. MAR02007, EC 1.14.99.10
   H+ + NADPH + O2 + progesterone => 11-deoxycorticosterone + H2O + NADP+  (cytosol)
   Genes: CYP21A2
   Evidence: PMID 3487786, 3038528
   MetaNetX MNXR123737

21. MAR07976
   H+ + NADPH + progesterone => 20alpha-hydroxy-4-pregnen-3-one + NADP+  (cytosol)
   Genes: AKR1C1
   KEGG R02209; MetaNetX MNXR95667

22. MAR10066
   20alpha-hydroxy-4-pregnen-3-one + NAD+ => H+ + NADH + progesterone  (cytosol)
   Genes: AKR1C1
   Evidence: PMID 11013348, 6935192, 10557352, 8172618
   KEGG R02207 Closed in the default model.

23. MAR02004, EC 1.1.1.50
   5alpha-pregnane-3,20-dione + H+ + NADH <=> allopregnanolone + NAD+  (cytosol)
   Genes: AKR1C4
   Evidence: PMID 12416991
   MetaNetX MNXR103630

24. MAR02005, EC 1.14.99.10
   allopregnanolone + H+ + NADH + O2 => 21-hydroxyallopregnanolone + H2O + NAD+  (cytosol)
   Genes: CYP21A2
   Evidence: PMID 12376740
   MetaNetX MNXR103631

25. MAR02009, EC 1.14.15.4
   11-deoxycorticosterone + H+ + NADPH + O2 => corticosterone + H2O + NADP+  (mitochondria)
   Genes: CYP11B1 or CYP11B2
   Evidence: PMID 2592361, 1741400
   MetaNetX MNXR124770 Closed in the default model.

26. MAR02010, EC 1.14.15.5
   corticosterone + H+ + NADPH + O2 => 18-hydroxycorticosterone + H2O + NADP+  (mitochondria)
   Genes: CYP11B2
   Evidence: PMID 2592361, 2256920
   MetaNetX MNXR124768 Closed in the default model.

27. MAR02011, EC 1.14.15.5
   18-hydroxycorticosterone + H+ + NADPH + O2 => aldosterone + 2 H2O + NADP+  (mitochondria)
   Genes: CYP11B2
   Evidence: PMID 2592361, 2256920
   MetaNetX MNXR124766 Closed in the default model.

28. MAR04766, EC 2.4.1.17
   bilirubin + 2 UDP-glucuronate => bilirubin-bisglucuronoside + 2 UDP  (endoplasmic reticulum)
   Genes: UGT2B10 or UGT2A3 or UGT2B28 or UGT3A1 or UGT2B4 or UGT1A6 or UGT3A2 or UGT2B7 or UGT2A1 or UGT2B15 or UGT2B17 or UGT2B11 or UGT1A5 or UGT1A9 or UGT1A1 or UGT1A8 or UGT1A10 or UGT1A3 or UGT1A7 or UGT1A4
   Evidence: PMID 10575553, 12920162, 16399341
   KEGG R02389; MetaNetX MNXR105097, MNXR107483 Closed in the default model.

29. MAR06795, EC 1.11.1.8
   2 3,5-diiodo-L-tyrosine + H2O2 => dehydroalanine + 2 H2O + thyroxine  (cytosol)
   Genes: TPO
   KEGG R03208; MetaNetX MNXR108021 Closed in the default model.

30. MAR06796, EC 1.11.1.8
   3,5-diiodo-L-tyrosine + 3-iodo-L-tyrosine + H2O2 => dehydroalanine + 2 H2O + triiodothyronine  (cytosol)
   Genes: TPO

31. MAR07930, EC 5.3.3.1
   NAD+ + pregnenolone => H+ + NADH + progesterone  (cytosol)
   Genes: HSD3B1 or HSD3B2
   KEGG R02216; MetaNetX MNXR100726 Closed in the default model.

32. MAR07934, EC 1.14.15.5
   11-deoxycorticosterone + H+ + NADPH + 2 O2 => aldosterone + 2 H2O + NADP+  (mitochondria)
   Genes: CYP11B2
   MetaNetX MNXR102252

33. MAR07936, EC 1.14.99.9
   17alpha-hydroxypregnenolone + H+ + NADPH + 0.5 O2 => acetaldehyde + dehydroepiandrosterone + H2O + NADP+  (endoplasmic reticulum)
   Genes: CYP17A1
   MetaNetX MNXR102254

34. MAR07954, EC 5.3.3.1
   dehydroepiandrosterone + NAD+ => 4-androstene-3,17-dione + H+ + NADH  (endoplasmic reticulum)
   Genes: HSD3B1 or HSD3B2
   KEGG R01837; MetaNetX MNXR100727 Closed in the default model.

35. MAR07940
   4-androstene-3,17-dione + NADPH + 2 O2 => estrone + formate + 2 H2O + NADP+  (endoplasmic reticulum)
   Genes: CYP3A43 or CYP2D6 or CYP3A5 or CYP2C18 or CYP2E1 or CYP2J2 or CYP19A1 or CYP1B1 or CYP2C9 or CYP2C8 or CYP1A1 or CYP1A2 or CYP4B1 or CYP2U1 or CYP3A4 or CYP3A7 or CYP2S1 or CYP4F11 or CYP4Z1 or CYP4F12 or CYP4X1 or CYP4F8 or CYP2B6 or CYP2F1 or CYP2A13 or CYP2A7 or CYP2A6 or CYP3A7-CYP3A51P
   MetaNetX MNXR102259 Closed in the default model.

36. MAR07962, EC 2.4.1.17
   estrone + UDP-glucuronate => estrone-glucuronide + UDP  (endoplasmic reticulum)
   Genes: UGT1A1 or UGT1A8 or UGT1A10
   KEGG R02358; MetaNetX MNXR105096

37. MAR07968, EC 1.1.1.62, 1.1.1.64
   estrone + H+ + NADH => estradiol-17beta + NAD+  (endoplasmic reticulum)
   Genes: HSD17B6 or HSD17B2 or HSD17B1 or HSD17B7 or HSD17B12 or HSD17B11 or HSD17B8
   KEGG R02352; MetaNetX MNXR100722 Closed in the default model.

38. MAR07648, EC 2.4.1.17
   estradiol-17beta + UDP-glucuronate => estradiol-17beta 3-glucuronide + UDP  (endoplasmic reticulum)
   Genes: UGT2B10 or UGT2A3 or UGT2B28 or UGT3A1 or UGT2B4 or UGT1A6 or UGT3A2 or UGT2B7 or UGT2A1 or UGT2B15 or UGT2B17 or UGT2B11 or UGT1A5 or UGT1A9 or UGT1A1 or UGT1A8 or UGT1A10 or UGT1A3 or UGT1A7 or UGT1A4
   KEGG R03091; MetaNetX MNXR105102, MNXR107942

39. ESTRr
   estradiol-17beta + H+ + NADPH + O2 => estriol + H2O + NADP+  (endoplasmic reticulum) Closed in the default model.

40. MAR07984, EC 2.4.1.17
   estriol + UDP-glucuronate => 16-glucuronide-estriol + UDP  (endoplasmic reticulum)
   Genes: UGT2B28 or UGT2B4 or UGT1A1 or UGT1A8 or UGT1A10
   KEGG R04683; MetaNetX MNXR105104

41. MAR02041, EC 1.1.1.62, 1.1.1.64
   estrone [endoplasmic reticulum] + H+ [cytosol] + NADPH [endoplasmic reticulum] => estradiol-17beta [endoplasmic reticulum] + NADP+ [endoplasmic reticulum]
   Genes: HSD17B6 or HSD17B2 or HSD17B1 or HSD17B7 or HSD17B12 or HSD17B11 or HSD17B8
   Evidence: PMID 19027824
   KEGG R02353 Closed in the default model.

42. Testicular 17-Beta-Hydroxysteroid Dehydrogenase, EC 1.1.1.62
   estrone + H+ + NADPH => estradiol-17beta + NADP+  (endoplasmic reticulum)
   Genes: HSD17B7
   Evidence: PMID 12732193
   MetaNetX MNXR100715 Closed in the default model.

43. MAR07955, EC 1.1.1.239
   4-androstene-3,17-dione + H+ + NADH => NAD+ + testosterone  (endoplasmic reticulum)
   Genes: HSD17B6 or HSD17B2 or HSD17B8
   KEGG R01836; MetaNetX MNXR100716 Closed in the default model.

44. MAR07941
   NADPH + 2 O2 + testosterone => estradiol-17beta + formate + 2 H2O + NADP+  (endoplasmic reticulum)
   Genes: CYP3A43 or CYP2D6 or CYP3A5 or CYP2C18 or CYP2E1 or CYP2J2 or CYP19A1 or CYP1B1 or CYP2C9 or CYP2C8 or CYP1A1 or CYP1A2 or CYP4B1 or CYP2U1 or CYP3A4 or CYP3A7 or CYP2S1 or CYP4F11 or CYP4Z1 or CYP4F12 or CYP4X1 or CYP4F8 or CYP2B6 or CYP2F1 or CYP2A13 or CYP2A7 or CYP2A6 or CYP3A7-CYP3A51P
   MetaNetX MNXR102260 Closed in the default model.

45. MAR07957, EC 1.14.14.1
   H+ + NADPH + O2 + testosterone => 19-hydroxytestosterone + H2O + NADP+  (endoplasmic reticulum)
   Genes: CYP3A43 or CYP2D6 or CYP3A5 or CYP2C18 or CYP2E1 or CYP2J2 or CYP19A1 or CYP1B1 or CYP2C9 or CYP2C8 or CYP1A1 or CYP1A2 or CYP4B1 or CYP2U1 or CYP3A4 or CYP3A7 or CYP2C19 or CYP2S1 or CYP4F11 or CYP4Z1 or CYP4F12 or CYP4X1 or CYP4F8 or CYP2B6 or CYP2F1 or CYP2A13 or CYP2A7 or CYP2A6 or CYP3A7-CYP3A51P
   MetaNetX MNXR102285 Closed in the default model.

46. MAR07958, EC 1.14.14.1
   H+ + NADPH + O2 + testosterone => 6beta-hydroxytestosterone + H2O + NADP+  (endoplasmic reticulum)
   Genes: CYP3A7 or CYP3A7-CYP3A51P
   MetaNetX MNXR102287 Closed in the default model.

47. MAR07959, EC 2.4.1.17
   testosterone + UDP-glucuronate => testosterone glucuronide + UDP  (endoplasmic reticulum)
   Genes: UGT2B28 or UGT2B7 or UGT2B17 or UGT1A1 or UGT1A8 or UGT1A10
   KEGG R02502; MetaNetX MNXR105099

48. MAR07939, EC 5.3.3.1
   17alpha-hydroxypregnenolone + NAD+ => 17alpha-hydroxyprogesterone + H+ + NADH  (endoplasmic reticulum)
   Genes: HSD3B1 or HSD3B2
   KEGG R03327; MetaNetX MNXR100728 Closed in the default model.

49. MAR07928, EC 1.14.99.10
   17alpha-hydroxyprogesterone + H+ + NADPH + O2 => 11-deoxycortisol + H2O + NADP+  (endoplasmic reticulum)
   Genes: CYP21A2
   MetaNetX MNXR102263 Closed in the default model.

50. MAR07938, EC 1.14.99.9
   17alpha-hydroxyprogesterone + H+ + NADPH + 0.5 O2 => 4-androstene-3,17-dione + acetaldehyde + H2O + NADP+  (endoplasmic reticulum)
   Genes: CYP17A1
   MetaNetX MNXR102257 Closed in the default model.

51. MAR07942, EC 1.1.1.146
   cortisone + H+ + NADPH => cortisol + NADP+  (endoplasmic reticulum)
   Genes: HSD11B1
   KEGG R02836; MetaNetX MNXR100713 Closed in the default model.

52. RE2768R, EC 2.3.1.65
   cortisol + H+ + NADPH => 11beta-hydroxyandrost-4-ene-3,17-dione + acetaldehyde + H2O + NADP+  (endoplasmic reticulum)
   Genes: CYP17A1
   Evidence: PMID 10049998
   MetaNetX MNXR103724

53. MAR07943, EC 1.1.1.-
   cortisone + H+ + NADH => cortisol + NAD+  (endoplasmic reticulum)
   Genes: HSD11B2
   Rhea 50211, 50208; KEGG R02834; MetaNetX MNXR100714 Closed in the default model.

54. MAR07945, EC 3.1.6.2
   estrone 3-sulfate + H2O => estrone + H+ + sulfate  (endoplasmic reticulum)
   Genes: STS
   Rhea 31056, 31055; KEGG R03980; MetaNetX MNXR104606 Closed in the default model.

55. MAR07948, EC 3.1.6.2
   H2O + pregnenolone sulfate => H+ + pregnenolone + sulfate  (endoplasmic reticulum)
   Genes: STS
   KEGG R08942; MetaNetX MNXR104608 Closed in the default model.

56. MAR07931, EC 5.3.3.1
   NAD+ + pregnenolone => H+ + NADH + progesterone  (endoplasmic reticulum)
   Genes: HSD3B1 or HSD3B2
   KEGG R02216; MetaNetX MNXR100726 Closed in the default model.

57. MAR07932, EC 1.14.99.10
   H+ + NADPH + O2 + progesterone => 11-deoxycorticosterone + H2O + NADP+  (endoplasmic reticulum)
   Genes: CYP21A2
   MetaNetX MNXR102262 Closed in the default model.

58. MAR07937, EC 1.14.99.9
   H+ + NADPH + O2 + progesterone => 17alpha-hydroxyprogesterone + H2O + NADP+  (endoplasmic reticulum)
   Genes: CYP17A1
   MetaNetX MNXR102256 Closed in the default model.

59. MAR07950, EC 3.1.6.2
   cholesterol-sulfate + H2O => cholesterol + H+ + sulfate  (endoplasmic reticulum)
   Genes: STS
   KEGG R08941; MetaNetX MNXR104607 Closed in the default model.

60. MAR07952, EC 3.1.6.2
   dehydroepiandrosterone sulfate + H2O => dehydroepiandrosterone + H+ + sulfate  (endoplasmic reticulum)
   Genes: STS
   KEGG R03404; MetaNetX MNXR104605 Closed in the default model.

61. MAR07965, EC 2.4.1.17
   androsterone + UDP-glucuronate => androsterone-glucuronide + UDP  (endoplasmic reticulum)
   Genes: UGT2B28 or UGT2B7 or UGT2B17 or UGT1A1 or UGT1A8 or UGT1A10
   KEGG R02478; MetaNetX MNXR105098

62. MAR07970, EC 1.1.1.270
   androsterone + H+ + NADPH + 1.5 O2 => 16alpha-hydroxydehydroepiandrosterone + 2 H2O + NADP+  (endoplasmic reticulum)
   Genes: HSD17B7
   MetaNetX MNXR100723 Closed in the default model.

63. MAR07971, EC 5.3.3.1
   16alpha-hydroxydehydroepiandrosterone + H+ + NADH => 5alpha-androstane-3,17-dione + H2O + NAD+  (endoplasmic reticulum)
   Genes: HSD3B1 or HSD3B2
   MetaNetX MNXR100729 Closed in the default model.

64. MAR07972, EC 5.3.3.1
   16alpha-hydroxydehydroepiandrosterone + H+ + NADPH => 5alpha-androstane-3,17-dione + H2O + NADP+  (endoplasmic reticulum)
   Genes: HSD3B1 or HSD3B2
   MetaNetX MNXR100730 Closed in the default model.

65. MAR07973, EC 5.3.3.1
   17alpha-hydroxypregnenolone + NAD+ => 17alpha-hydroxyprogesterone + H+ + NADH  (cytosol)
   Genes: HSD3B1 or HSD3B2
   KEGG R03327; MetaNetX MNXR100728 Closed in the default model.

66. MAR01989, EC 1.14.15.4
   17alpha-hydroxyprogesterone + H+ + NADPH + O2 => 21-deoxycortisol + H2O + NADP+  (cytosol)
   Genes: CYP11B1 or CYP11B2
   KEGG R03329; MetaNetX MNXR108097 Closed in the default model.

67. MAR07974, EC 2.8.2.14
   5-alpha-dihydrotestosterone + PAPS => 5alpha-dihydrotestosterone-sulfate + H+ + PAP  (cytosol)
   Genes: SULT2A1
   MetaNetX MNXR95058 Closed in the default model.

68. MAR07978, EC 2.8.2.14
   PAPS + testosterone => H+ + PAP + testosterone sulfate  (cytosol)
   Genes: SULT2A1
   MetaNetX MNXR104957 Closed in the default model.

69. MAR07980, EC 2.4.1.17
   etiocholanolone + UDP-glucuronate => etiocholan-3alpha-ol-17-one 3-glucuronide + UDP  (endoplasmic reticulum)
   Genes: UGT1A1 or UGT1A8 or UGT1A10
   KEGG R04352; MetaNetX MNXR105103

70. MAR07987, EC 2.4.1.17
   5-alpha-dihydrotestosterone + UDP-glucuronate => 5alpha-dihydrotestosterone-glucuronide + UDP  (endoplasmic reticulum)
   Genes: UGT2B28 or UGT2B4 or UGT1A1 or UGT1A8 or UGT1A10
   MetaNetX MNXR105105

71. UDP-Glucuronosyltransferase 1-10 Precursor, Microsomal, EC 2.4.1.17
   bilirubin + UDP-glucuronate <=> bilirubin-monoglucuronoside + UDP  (endoplasmic reticulum)
   Genes: UGT1A8
   Evidence: PMID 7945246
   MetaNetX MNXR96258

72. Hydroxylation of Androst-4-Ene-3, 17-Dione, EC 1.14.14.1
   4-androstene-3,17-dione + H+ + NADPH + O2 => H2O + NADP+ + 19-Hydroxyandrost-4-Ene-3,17-Dione  (cytosol)
   Genes: CYP2D6
   Evidence: PMID 21962087 Closed in the default model.

73. ESTR2r, EC 6.2.1.2
   16alpha-hydroxyestrone + H+ + NADH => estriol + NAD+  (endoplasmic reticulum) Closed in the default model.

Subsystem: Steroid metabolism